Coenzyme A biosynthesis in Ralstonia pseudosolanacearum GMI1000
Subsystem of Ralstonia solanacearum GMI1000 iRP1476 (SysBioInra/RBApy), a genome-scale metabolic model of Ralstonia pseudosolanacearum GMI1000. It holds 9 reactions and 10 genes.

- H2O + 3 Methyl 2 oxobutanoate + 5 10 Methylenetetrahydrofolate → 5 6 7 8 Tetrahydrofolate + 2_Dehydropantoate in the cytoplasm. 3 methyl 2 oxobutanoate hydroxymethyltransferase (EC 2.1.2.11), encoded by RSc2630.
- Nicotinamide adenine dinucleotide phosphate reduced + proton H + 2_Dehydropantoate → R Pantoate + NADP+ in the cytoplasm. 2 dehydropantoate 2 reductase (EC 1.1.1.169), encoded by (RSc3361) or (RSc0174) or (RSp1244).
- beta_Alanine + R Pantoate + ATP → R Pantothenate + Diphosphate + proton H + AMP in the cytoplasm. pantothenate_synthase (EC 6.3.2.1), encoded by RSc2387.
- proton H + N R 4 Phosphopantothenoyl L cysteine → Pantetheine 4 phosphate + CO2 in the cytoplasm. phosphopantothenoylcysteine_decarboxylase (EC 4.1.1.36), encoded by RSc2461.
- ATP + Pantetheine 4 phosphate + proton H → Diphosphate + Dephospho_CoA in the cytoplasm. pantetheine phosphate adenylyltransferase (EC 2.7.7.3), encoded by RSc0390.
- ATP + Dephospho_CoA → proton H + Coenzyme_A + ADP in the cytoplasm. dephospho CoA kinase (EC 2.7.1.24), encoded by RSc2828.
- Coenzyme_A + Apoprotein acyl carrier protein → acyl carrier protein + proton H + Adenosine 3 5 bisphosphate in the cytoplasm. acyl carrier protein synthase (EC 2.7.8.7), encoded by RSc1067.
- R Pantothenate + ATP → proton H + D 4 Phosphopantothenate + ADP in the cytoplasm. pantothenate_kinase (EC 2.7.1.33), encoded by RSc0311.
- L_Cysteine + CTP + D 4 Phosphopantothenate → proton H + Diphosphate + N R 4 Phosphopantothenoyl L cysteine + CMP in the cytoplasm. phosphopantothenate cysteine ligase (EC 6.3.2.5), encoded by RSc2461.